Lipopolysaccharide Biosynthesis / Recycling in Escherichia coli str. K-12 substr. MG1655
Subsystem of model_red (coltonlloyd/OptAux), a genome-scale metabolic model of Escherichia coli str. K-12 substr. MG1655. It holds 59 reactions and 49 genes.

- Undecaprenyl-diphospho N-acetylglucosamine-N-acetylmannosaminuronate-N-acetamido-4,6-dideoxy-D-galactose [cytosol] -> Undecaprenyl-diphospho N-acetylglucosamine-N-acetylmannosaminuronate-N-acetamido-4,6-dideoxy-D-galactose [periplasm]. Enterobacterial common antigen transferase (flippase, cytoplasm to periplasm), encoded by wzxE [b3792].
- 2 Undecaprenyl-diphospho N-acetylglucosamine-N-acetylmannosaminuronate-N-acetamido-4,6-dideoxy-D-galactose -> (enterobacterial common antigen)x2 undecaprenyl-diphosphate + Undecaprenyl diphosphate + H+ in the periplasm. Enterobacterial common antigen polymerase (periplasm), encoded by wzyE [b3793] and wzzE [b3785].
- (enterobacterial common antigen)x2 undecaprenyl-diphosphate + Undecaprenyl-diphospho N-acetylglucosamine-N-acetylmannosaminuronate-N-acetamido-4,6-dideoxy-D-galactose -> (enterobacterial common antigen)x3 undecaprenyl-diphosphate + Undecaprenyl diphosphate + H+ in the periplasm. Enterobacterial common antigen polymerase (periplasm), encoded by wzyE [b3793] and wzzE [b3785].
- Undecaprenyl-diphospho N-acetylglucosamine-N-acetylmannosaminuronate-N-acetamido-4,6-dideoxy-D-galactose + (enterobacterial common antigen)x3 undecaprenyl-diphosphate -> (enterobacterial common antigen)x4 undecaprenyl-diphosphate + Undecaprenyl diphosphate + H+ in the periplasm. Enterobacterial common antigen polymerase (periplasm), encoded by wzyE [b3793] and wzzE [b3785].
- (enterobacterial common antigen)x4 undecaprenyl-diphosphate + Core oligosaccharide lipid A -> (enterobacterial common antigen)x4 core oligosaccharide lipid A + Undecaprenyl diphosphate + H+ in the periplasm. Enterobacterial common antigen (x4) O-antigen ligase (periplasm), encoded by waaL [b3622].
- H2O [cytosol] + ATP [cytosol] + (enterobacterial common antigen)x4 core oligosaccharide lipid A [periplasm] -> (enterobacterial common antigen)x4 core oligosaccharide lipid A [extracellular space] + H+ [cytosol] + ADP [cytosol] + Phosphate [cytosol]. Enterobacterial common antigen (x4) core oligosaccharide lipid A transport via ABC system (periplasm to extracellular), encoded by lptA [b3200] and lptB [b3201] and lptC [b3199] and lptF [b4261] and lptG [b4262].
- Undecaprenyl diphosphate + Core oligosaccharide lipid A -> Undecaprenyl phosphate + Core oligosaccharide lipid A diphosphate in the periplasm. Lipid A core kinase (periplasm), encoded by lpxT [b2174].
- H2O [cytosol] + ATP [cytosol] + Core oligosaccharide lipid A diphosphate [periplasm] -> Core oligosaccharide lipid A diphosphate [extracellular space] + ADP [cytosol] + H+ [cytosol] + Phosphate [cytosol]. Core oligosaccharide lipid A diphosphate transport via ABC system (periplasm to extracellular), encoded by lptA [b3200] and lptB [b3201] and lptC [b3199] and lptF [b4261] and lptG [b4262].
- Undecaprenyl phosphate [periplasm] -> Undecaprenyl phosphate [cytosol]. Undecaprenyl phosphate transport (cytoplasm to periplasm), no gene assigned.
- Uridine 5''-diphospho-{beta}-4-deoxy-4-formamido-L-arabinose + Undecaprenyl phosphate -> UDP + Undecaprenyl phosphate-4-amino-4-formyl-L-arabinose in the cytosol. Undecaprenyl phosphate-L-Ara4FN transferase, encoded by arnC [b2254].
- H2O + Undecaprenyl phosphate-4-amino-4-formyl-L-arabinose -> Formate + Undecaprenyl phosphate-4-amino-4-deoxy-L-arabinose in the cytosol. Undecaprenyl phosphate-L-Ara4FN formylase, encoded by arnD [b2256].
- Undecaprenyl phosphate-4-amino-4-deoxy-L-arabinose [cytosol] -> Undecaprenyl phosphate-4-amino-4-deoxy-L-arabinose [periplasm]. Transport (cytoplasm to periplasm), encoded by arnE [b4544] and arnF [b2258].
- Core oligosaccharide lipid A + Undecaprenyl phosphate-4-amino-4-deoxy-L-arabinose -> 4-Amino-4-deoxy-L-arabinose modified core oligosaccharide lipid A + Undecaprenyl phosphate in the periplasm. 4-amino-4-deoxy-L-arabinotransferase (LPS lipid A modification, periplasmic face of membrane)), encoded by arnT [b2257].
- H2O [cytosol] + 4-Amino-4-deoxy-L-arabinose modified core oligosaccharide lipid A [periplasm] + ATP [cytosol] -> 4-Amino-4-deoxy-L-arabinose modified core oligosaccharide lipid A [extracellular space] + H+ [cytosol] + ADP [cytosol] + Phosphate [cytosol]. Arabinose modified core oligosaccharide lipid A transport via ABC system (periplasm to extracellular), encoded by lptA [b3200] and lptB [b3201] and lptC [b3199] and lptF [b4261] and lptG [b4262].
- H2O [cytosol] + ATP [cytosol] + KDO(2)-lipid IV(A) [periplasm] -> H+ [cytosol] + ADP [cytosol] + Phosphate [cytosol] + KDO(2)-lipid IV(A) [extracellular space]. KDO(2)-lipid IV A transport via ABC system (periplasm to extracellular), encoded by lptA [b3200] and lptB [b3201] and lptC [b3199] and lptF [b4261] and lptG [b4262].
- D-Arabinose 5-phosphate + H2O + Phosphoenolpyruvate -> 3-Deoxy-D-manno-octulosonate 8-phosphate + Phosphate in the cytosol. 3-deoxy -D-manno-octulosonic -acid 8-phosphate synthase (EC 2.5.1.55), encoded by kdsA [b1215].
- 3-Deoxy-D-manno-octulosonate 8-phosphate + H2O -> 3-Deoxy-D-manno-2-octulosonate + Phosphate in the cytosol. 3-deoxy-manno-octulosonate-8-phosphatase (EC 3.1.3.45), encoded by kdsC [b3198].
- CTP + 3-Deoxy-D-manno-2-octulosonate -> CMP-3-deoxy-D-manno-octulosonate + Diphosphate in the cytosol. 3-deoxy-manno-octulosonate cytidylyltransferase (EC 2.7.7.38), encoded by kdsB [b0918].
- CMP-3-deoxy-D-manno-octulosonate + 2,3,2'3'-Tetrakis(beta-hydroxymyristoyl)-D-glucosaminyl-1,6-beta-D-glucosamine 1,4'-bisphosphate -> KDO-lipid IV(A) + H+ + CMP in the cytosol. 3-deoxy-D-manno-octulosonic acid transferase (EC 2.4.99.12), encoded by waaA [b3633].
- CMP-3-deoxy-D-manno-octulosonate + KDO-lipid IV(A) -> KDO(2)-lipid IV(A) + CMP + H+ in the cytosol. 3-deoxy-D-manno-octulosonic acid transferase (EC 2.4.99.13), encoded by waaA [b3633].
- KDO(2)-lipid IV(A) + Dodecanoyl-ACP (n-C12:0ACP) -> KDO(2)-lipid IV(A) with laurate + Acyl carrier protein in the cytosol. Endotoxin Synthesis (lauroyl transferase) (EC 2.3.1.241), encoded by lpxL [b1054].
- UDP-N-acetyl-D-glucosamine + (R)-3-Hydroxytetradecanoyl-[acyl-carrier protein] <-> UDP-3-O-(3-hydroxytetradecanoyl)-N-acetylglucosamine + Acyl carrier protein in the cytosol. UDP-N-acetylglucosamine acyltransferase (EC 2.3.1.129), encoded by acpP [b1094] and lpxA [b0181].
- UDP-3-O-(3-hydroxytetradecanoyl)-N-acetylglucosamine + H2O -> UDP-3-O-(3-hydroxytetradecanoyl)-D-glucosamine + Acetate in the cytosol. UDP-3-O-acetylglucosamine deacetylase (EC 3.5.1.108), encoded by lpxC [b0096].
- (R)-3-Hydroxytetradecanoyl-[acyl-carrier protein] + UDP-3-O-(3-hydroxytetradecanoyl)-D-glucosamine -> UDP-2,3-bis(3-hydroxytetradecanoyl)glucosamine + Acyl carrier protein + H+ in the cytosol. UDP-3-O-(3-hydroxymyristoyl)glucosamine acyltransferase (EC 2.3.1.191), encoded by lpxD [b0179].
- UDP-2,3-bis(3-hydroxytetradecanoyl)glucosamine + 2,3-Bis(3-hydroxytetradecanoyl)-beta-D-glucosaminyl 1-phosphate -> UDP + Lipid A Disaccharide + H+ in the cytosol. Lipid A disaccaride synthase (EC 2.4.1.182), encoded by lpxB [b0182].
- Lipid A Disaccharide + ATP -> 2,3,2'3'-Tetrakis(beta-hydroxymyristoyl)-D-glucosaminyl-1,6-beta-D-glucosamine 1,4'-bisphosphate + H+ + ADP in the cytosol. Tetraacyldisaccharide 4'kinase (EC 2.7.1.130), encoded by lpxK [b0915].
- H2O + UDP-2,3-bis(3-hydroxytetradecanoyl)glucosamine -> UMP + 2 H+ + 2,3-Bis(3-hydroxytetradecanoyl)-beta-D-glucosaminyl 1-phosphate in the cytosol. UDP-sugar hydrolase (EC 3.6.1.54), encoded by lpxH [b0524].
- KDO(2)-lipid IV(A) with laurate + Myristoyl-ACP (n-C14:0ACP) -> Acyl carrier protein + KDO(2)-lipid (A) in the cytosol. Endotoxin Synthesis (myristoyl transferase) (EC 2.3.1.243), encoded by lpxM [b1855].
- ADP-L-glycero-D-manno-heptose + KDO(2)-lipid (A) -> Heptosyl-kdo2-lipidA + ADP + H+ in the cytosol. Heptosyltransferase I (LPS core synthesis) (EC 2.4), encoded by waaC [b3621].
- ADP-L-glycero-D-manno-heptose + Heptosyl-kdo2-lipidA -> Heptosyl-heptosyl-kdo2-lipidA + ADP + H+ in the cytosol. Heptosyltransferase II (LPS core synthesis) (EC 2), encoded by waaF [b3620].
- Heptosyl-heptosyl-kdo2-lipidA + ATP -> Phospho-heptosyl-heptosyl-kdo2-lipidA + H+ + ADP in the cytosol. LPS heptose kinase I (LPS core synthesis), encoded by waaP [b3630].
- Phospho-heptosyl-heptosyl-kdo2-lipidA + ADP-L-glycero-D-manno-heptose -> Heptosyl-phospho-heptosyl-heptosyl-kdo2-lipidA + ADP + H+ in the cytosol. Heptosyltransferase III (LPS core synthesis), encoded by waaQ [b3632].
- Heptosyl-phospho-heptosyl-heptosyl-kdo2-lipidA + ATP -> Phospho-heptosyl-phospho-heptosyl-heptosyl-kdo2-lipidA + H+ + ADP in the cytosol. LPS heptose kinase II (LPS core synthesis), encoded by waaY [b3625].
- Phospho-heptosyl-phospho-heptosyl-heptosyl-kdo2-lipidA + CMP-3-deoxy-D-manno-octulosonate -> CMP + H+ + Kdo-phospho-heptosyl-phospho-heptosyl-heptosyl-kdo2-lipidA in the cytosol. 3-deoxy-D-manno-octulosonic acid transferase III (LPS core biosynthesis), encoded by waaZ [b3624].
- DTDP-L-rhamnose + Kdo-phospho-heptosyl-phospho-heptosyl-heptosyl-kdo2-lipidA -> Inner core oligosaccharide lipid A (E coli) + DTDP + H+ in the cytosol. Rhamnosyltransferase I (LPS core biosynthesis), encoded by waaS [b3629].
- Inner core oligosaccharide lipid A (E coli) + UDPglucose -> UDP + H+ + Glucosyl-inner core oligosaccharide lipid A in the cytosol. Glucosyltransferase I (LPS core synthesis), encoded by waaG [b3631].
- UDPglucose + Glucosyl-inner core oligosaccharide lipid A -> Galactosyl-glucosyl-inner core oligosaccharide lipid A + UDP + H+ in the cytosol. Galactosyltransferase I (LPS core synthesis), encoded by waaB [b3628].
- UDPglucose + Galactosyl-glucosyl-inner core oligosaccharide lipid A -> UDP + Glucosyl-galactosyl-glucosyl-inner core oligosaccharide lipid A + H+ in the cytosol. Glucosyltransferase II (LPS core synthesis), encoded by waaO [b3627].
- UDPglucose + Glucosyl-galactosyl-glucosyl-inner core oligosaccharide lipid A -> Glucosyl-glucosyl-galactosyl-glucosyl-inner core oligosaccharide lipid A + UDP + H+ in the cytosol. Glucosyltransferase III (LPS core synthesis), encoded by waaJ [b3626].
- Glucosyl-glucosyl-galactosyl-glucosyl-inner core oligosaccharide lipid A + ADP-L-glycero-D-manno-heptose -> Core oligosaccharide lipid A + ADP + H+ in the cytosol. Heptosyltransferase IV (LPS core synthesis) (EC 2.4.1.56), encoded by waaU [b3623].
- H2O [cytosol] + ATP [cytosol] + Core oligosaccharide lipid A [cytosol] -> Core oligosaccharide lipid A [periplasm] + H+ [cytosol] + ADP [cytosol] + Phosphate [cytosol]. Core oligosaccharide lipid A transport via ABC system (periplasm), encoded by msbA [b0914].
- H2O [cytosol] + ATP [cytosol] + Core oligosaccharide lipid A [periplasm] -> H+ [cytosol] + ADP [cytosol] + Phosphate [cytosol] + Core oligosaccharide lipid A [extracellular space]. Core oligosaccharide lipid A transport via ABC system (periplasm to extracellular), encoded by lptA [b3200] and lptB [b3201] and lptC [b3199] and lptF [b4261] and lptG [b4262].
- H2O [cytosol] + ATP [cytosol] + KDO(2)-lipid (A) [cytosol] -> KDO(2)-lipid (A) [periplasm] + H+ [cytosol] + ADP [cytosol] + Phosphate [cytosol]. Lipid A transport via ABC system (periplasm), encoded by msbA [b0914].
- H2O [cytosol] + ATP [cytosol] + KDO(2)-lipid (A) [periplasm] -> H+ [cytosol] + ADP [cytosol] + KDO(2)-lipid (A) [extracellular space] + Phosphate [cytosol]. Lipid A transport via ABC system (periplasm to extracellular), encoded by lptA [b3200] and lptB [b3201] and lptC [b3199] and lptF [b4261] and lptG [b4262].
- Phosphatidylethanolamine (dihexadec-9enoyl, n-C16:1) + KDO(2)-lipid (A) -> Phosphoethanolamine KDO(2)-lipid (A) + 1,2-Diacyl-sn-glycerol (dihexadec-9-enoyl, n-C16:1) in the periplasm. Phosphoethanolamine transferase (c-C16:1), encoded by eptB [b3546].
- H2O [cytosol] + ATP [cytosol] + Phosphoethanolamine KDO(2)-lipid (A) [periplasm] -> Phosphoethanolamine KDO(2)-lipid (A) [extracellular space] + H+ [cytosol] + ADP [cytosol] + Phosphate [cytosol]. Phosphoethanolamine lipid A transport via ABC system (periplasm to extracellular), encoded by lptA [b3200] and lptB [b3201] and lptC [b3199] and lptF [b4261] and lptG [b4262].
- Phosphatidylethanolamine (dioctadec-11-enoyl, n-C18:1) + KDO(2)-lipid (A) -> Phosphoethanolamine KDO(2)-lipid (A) + 1,2-Diacyl-sn-glycerol (dioctadec-11-enoyl, n-C18:1) in the periplasm. Phosphoethanolamine transferase (c-C16:1), encoded by eptB [b3546].
- KDO(2)-lipid IV(A) + Cis-hexadec-9-enoyl-[acyl-carrier protein] (n-C16:1) -> Acyl carrier protein + KDO(2)-lipid IV(A) with palmitoleoyl in the cytosol. Endotoxin Synthesis (palmitoleoyl ACP), encoded by lpxP [b2378].
- KDO(2)-lipid IV(A) with palmitoleoyl + Myristoyl-ACP (n-C14:0ACP) -> Acyl carrier protein + Cold adapted KDO(2)-lipid (A) in the cytosol. Endotoxin Synthesis (myristoyl transferase), encoded by lpxM [b1855].
- H2O [cytosol] + Cold adapted KDO(2)-lipid (A) [cytosol] + ATP [cytosol] -> H+ [cytosol] + ADP [cytosol] + Cold adapted KDO(2)-lipid (A) [periplasm] + Phosphate [cytosol]. Lipid (cold) A transport via ABC system (periplasm), encoded by msbA [b0914].
- H2O [cytosol] + ATP [cytosol] + Cold adapted KDO(2)-lipid (A) [periplasm] -> Cold adapted KDO(2)-lipid (A) [extracellular space] + H+ [cytosol] + ADP [cytosol] + Phosphate [cytosol]. Cold lipid A transport via ABC system (periplasm to extracellular), encoded by lptA [b3200] and lptB [b3201] and lptC [b3199] and lptF [b4261] and lptG [b4262].
- Sedoheptulose 7-phosphate -> D-Glycero-D-manno-heptose 7-phosphate in the cytosol. Sedoheptulose 7-phosphate isomerase (EC 5.3.1.28), encoded by gmhA [b0222].
- D-Glycero-D-manno-heptose 7-phosphate + ATP -> D-Glycero-D-manno-heptose 1,7-bisphosphate + H+ + ADP in the cytosol. D-glycero-D-manno-heptose 7-phosphate kinase, encoded by hldE [b3052].
- H2O + D-Glycero-D-manno-heptose 1,7-bisphosphate -> D-Glycero-D-manno-heptose 1-phosphate + Phosphate in the cytosol. D-glycero-D-manno-heptose 1,7-bisphosphate phosphatase, encoded by gmhB [b0200].
- D-Glycero-D-manno-heptose 1-phosphate + H+ + ATP -> Diphosphate + ADP-D-glycero-D-manno-heptose in the cytosol. D-glycero-D-manno-hepose 1-phosphate adenyltransferase (EC 2.7.7.70), encoded by hldE [b3052].
- ADP-D-glycero-D-manno-heptose -> ADP-L-glycero-D-manno-heptose in the cytosol. ADP-D-glycero-D-manno-heptose epimerase (EC 5.1.3.20), encoded by rfaD [b3619].
- NAD+ + UDP-D-glucuronate -> UDP-4-keto-pyranose + CO2 + NADH in the cytosol. UDP-glucuronate C-4'' decarboxylase (EC 1.1.1.305), encoded by arnA [b2255].
- L-Glutamate + UDP-4-keto-pyranose <-> 2-Oxoglutarate + Uridine 5''-diphospho-{beta}-4-deoxy-4-amino-L-arabinose in the cytosol. UDP-4''-ketopentose:UDP-4-amino-4-deoxy-L-arabinose aminotransferase (EC 2.6.1.87), encoded by arnB [b2253].
- 10-Formyltetrahydrofolate + Uridine 5''-diphospho-{beta}-4-deoxy-4-amino-L-arabinose -> Uridine 5''-diphospho-{beta}-4-deoxy-4-formamido-L-arabinose + H+ + 5,6,7,8-Tetrahydrofolate in the cytosol. UDP-L-Ara4N formyltransferase (EC 2.1.2.13), encoded by arnA [b2255].

Genes: lptA, lptB, lptC, lptF, lptG, rfaD, lpxT, msbA, waaL, wzyE, wzzE, wzxE, lpxL, lpxM, lpxP, waaB, waaG, waaO, waaJ, hldE, gmhB, waaP, waaY, waaC, waaF, waaQ, waaU, kdsB, kdsC, kdsA, arnT, lpxB, waaA, waaZ, eptB, waaS, gmhA, lpxK, lpxD, acpP, lpxA, arnA, arnB, lpxC, arnE, arnF, arnD, arnC, lpxH